A KEGG organism pathway
Organism: Escherichia coli O145:H28 RM13516 (EHEC) (Prokaryotes > Bacteria > Enterobacteria > Escherichia)
Derived from the reference map by orthology, which does not show that the pathway is active here.

[Reaction sequence 1]
(1) Acetyl-[acyl-carrier protein] + Malonyl-[acyl-carrier protein] => Acetoacetyl-[acp]. Acetyl-[acyl-carrier protein] + Malonyl-[acyl-carrier protein] <=> Acetoacetyl-[acp] + CO2 + Acyl-carrier protein (R04355, EC 2.3.1.179, 2.3.1.41). Catalysed by 3-oxoacyl-[acyl-carrier-protein] synthase I: fabB (ECRM13516_3025), ECRM13516_4242; 3-oxoacyl-[acyl-carrier-protein] synthase II: fabF (ECRM13516_1344), fabB_2 (ECRM13516_4245).
(2) Acetoacetyl-[acp] <=> (3R)-3-Hydroxybutanoyl-[acyl-carrier protein]. (3R)-3-Hydroxybutanoyl-[acyl-carrier protein] + NADP+ <=> Acetoacetyl-[acp] + NADPH + H+ (R04533, EC 1.1.1.100). Catalysed by 3-oxoacyl-[acyl-carrier protein] reductase: fabG (ECRM13516_1342), fabG_2 (ECRM13516_4244).
(3) (3R)-3-Hydroxybutanoyl-[acyl-carrier protein] <=> But-2-enoyl-[acyl-carrier protein]. (3R)-3-Hydroxybutanoyl-[acyl-carrier protein] <=> But-2-enoyl-[acyl-carrier protein] + H2O (R04428, EC 4.2.1.59). Catalysed by 3-hydroxyacyl-[acyl-carrier protein] dehydratase / trans-2-decenoyl-[acyl-carrier protein] isomerase: fabA (ECRM13516_0995); 3-hydroxyacyl-[acyl-carrier-protein] dehydratase: fabZ (ECRM13516_0190).
(4) But-2-enoyl-[acyl-carrier protein] <=> Butyryl-[acp]. Butyryl-[acp] + NAD+ <=> But-2-enoyl-[acyl-carrier protein] + NADH + H+ (R04429, EC 1.3.1.9). Catalysed by enoyl-[acyl-carrier protein] reductase I: fabI (ECRM13516_1675). Alternatively: Butyryl-[acp] + NADP+ <=> But-2-enoyl-[acyl-carrier protein] + NADPH + H+ (R04430, EC 1.3.1.10). Catalysed by enoyl-[acyl-carrier protein] reductase I: fabI.
(5) Butyryl-[acp] + Malonyl-[acyl-carrier protein] => 3-Oxohexanoyl-[acp]. Butyryl-[acp] + Malonyl-[acyl-carrier protein] <=> 3-Oxohexanoyl-[acp] + CO2 + Acyl-carrier protein (R04952, EC 2.3.1.179, 2.3.1.41). Catalysed by 3-oxoacyl-[acyl-carrier-protein] synthase I: fabB, ECRM13516_4242; 3-oxoacyl-[acyl-carrier-protein] synthase II: fabF, fabB_2.
(6) 3-Oxohexanoyl-[acp] <=> (3R)-3-Hydroxyhexanoyl-[acyl-carrier protein]. (3R)-3-Hydroxyhexanoyl-[acyl-carrier protein] + NADP+ <=> 3-Oxohexanoyl-[acp] + NADPH + H+ (R04953, EC 1.1.1.100). Catalysed by 3-oxoacyl-[acyl-carrier protein] reductase: fabG, fabG_2.
(7) (3R)-3-Hydroxyhexanoyl-[acyl-carrier protein] <=> trans-Hex-2-enoyl-[acp]. (3R)-3-Hydroxyhexanoyl-[acyl-carrier protein] <=> trans-Hex-2-enoyl-[acp] + H2O (R04954, EC 4.2.1.59). Catalysed by 3-hydroxyacyl-[acyl-carrier protein] dehydratase / trans-2-decenoyl-[acyl-carrier protein] isomerase: fabA; 3-hydroxyacyl-[acyl-carrier-protein] dehydratase: fabZ.
(8) trans-Hex-2-enoyl-[acp] <=> Hexanoyl-[acp]. Hexanoyl-[acp] + NAD+ <=> trans-Hex-2-enoyl-[acp] + NADH + H+ (R04955, EC 1.3.1.9). Catalysed by enoyl-[acyl-carrier protein] reductase I: fabI. Alternatively: Hexanoyl-[acp] + NADP+ <=> trans-Hex-2-enoyl-[acp] + NADPH + H+ (R04956, EC 1.3.1.10). Catalysed by enoyl-[acyl-carrier protein] reductase I: fabI.
(9) Hexanoyl-[acp] + Malonyl-[acyl-carrier protein] => 3-Oxooctanoyl-[acp]. Hexanoyl-[acp] + Malonyl-[acyl-carrier protein] <=> 3-Oxooctanoyl-[acp] + CO2 + Acyl-carrier protein (R04957, EC 2.3.1.179, 2.3.1.41). Catalysed by 3-oxoacyl-[acyl-carrier-protein] synthase I: fabB, ECRM13516_4242; 3-oxoacyl-[acyl-carrier-protein] synthase II: fabF, fabB_2.
(10) 3-Oxooctanoyl-[acp] <=> (3R)-3-Hydroxyoctanoyl-[acyl-carrier protein]. (3R)-3-Hydroxyoctanoyl-[acyl-carrier protein] + NADP+ <=> 3-Oxooctanoyl-[acp] + NADPH + H+ (R04536, EC 1.1.1.100). Catalysed by 3-oxoacyl-[acyl-carrier protein] reductase: fabG, fabG_2.
(11) (3R)-3-Hydroxyoctanoyl-[acyl-carrier protein] <=> trans-Oct-2-enoyl-[acp]. (3R)-3-Hydroxyoctanoyl-[acyl-carrier protein] <=> trans-Oct-2-enoyl-[acp] + H2O (R04537, EC 4.2.1.59). Catalysed by 3-hydroxyacyl-[acyl-carrier protein] dehydratase / trans-2-decenoyl-[acyl-carrier protein] isomerase: fabA; 3-hydroxyacyl-[acyl-carrier-protein] dehydratase: fabZ.
(12) trans-Oct-2-enoyl-[acp] <=> Octanoyl-[acp]. Octanoyl-[acp] + NAD+ <=> trans-Oct-2-enoyl-[acp] + NADH + H+ (R04958, EC 1.3.1.9). Catalysed by enoyl-[acyl-carrier protein] reductase I: fabI. Alternatively: Octanoyl-[acp] + NADP+ <=> trans-Oct-2-enoyl-[acp] + NADPH + H+ (R04959, EC 1.3.1.10). Catalysed by enoyl-[acyl-carrier protein] reductase I: fabI.
(13) Octanoyl-[acp] + Malonyl-[acyl-carrier protein] => 3-Oxodecanoyl-[acp]. Octanoyl-[acp] + Malonyl-[acyl-carrier protein] <=> 3-Oxodecanoyl-[acp] + CO2 + Acyl-carrier protein (R04960, EC 2.3.1.179, 2.3.1.41). Catalysed by 3-oxoacyl-[acyl-carrier-protein] synthase I: fabB, ECRM13516_4242; 3-oxoacyl-[acyl-carrier-protein] synthase II: fabF, fabB_2.
(14) 3-Oxodecanoyl-[acp] <=> (3R)-3-Hydroxydecanoyl-[acyl-carrier protein]. (3R)-3-Hydroxydecanoyl-[acyl-carrier protein] + NADP+ <=> 3-Oxodecanoyl-[acp] + NADPH (R04534, EC 1.1.1.100). Catalysed by 3-oxoacyl-[acyl-carrier protein] reductase: fabG, fabG_2.
(15) (3R)-3-Hydroxydecanoyl-[acyl-carrier protein] <=> trans-Dec-2-enoyl-[acp]. (3R)-3-Hydroxydecanoyl-[acyl-carrier protein] <=> trans-Dec-2-enoyl-[acp] + H2O (R04535, EC 4.2.1.59). Catalysed by 3-hydroxyacyl-[acyl-carrier protein] dehydratase / trans-2-decenoyl-[acyl-carrier protein] isomerase: fabA; 3-hydroxyacyl-[acyl-carrier-protein] dehydratase: fabZ.
(16) trans-Dec-2-enoyl-[acp] <=> Decanoyl-[acp]. Decanoyl-[acp] + NAD+ <=> trans-Dec-2-enoyl-[acp] + NADH + H+ (R04961, EC 1.3.1.9). Catalysed by enoyl-[acyl-carrier protein] reductase I: fabI. Alternatively: Decanoyl-[acp] + NADP+ <=> trans-Dec-2-enoyl-[acp] + NADPH + H+ (R04962, EC 1.3.1.10). Catalysed by enoyl-[acyl-carrier protein] reductase I: fabI.
(17) Decanoyl-[acp] + Malonyl-[acyl-carrier protein] => 3-Oxododecanoyl-[acp]. Decanoyl-[acp] + Malonyl-[acyl-carrier protein] <=> 3-Oxododecanoyl-[acp] + CO2 + Acyl-carrier protein (R04963, EC 2.3.1.179, 2.3.1.41). Catalysed by 3-oxoacyl-[acyl-carrier-protein] synthase I: fabB, ECRM13516_4242; 3-oxoacyl-[acyl-carrier-protein] synthase II: fabF, fabB_2.
(18) 3-Oxododecanoyl-[acp] <=> (3R)-3-Hydroxydodecanoyl-[acyl-carrier protein]. (3R)-3-Hydroxydodecanoyl-[acyl-carrier protein] + NADP+ <=> 3-Oxododecanoyl-[acp] + NADPH + H+ (R04964, EC 1.1.1.100). Catalysed by 3-oxoacyl-[acyl-carrier protein] reductase: fabG, fabG_2.
(19) (3R)-3-Hydroxydodecanoyl-[acyl-carrier protein] <=> trans-Dodec-2-enoyl-[acp]. (3R)-3-Hydroxydodecanoyl-[acyl-carrier protein] <=> trans-Dodec-2-enoyl-[acp] + H2O (R04965, EC 4.2.1.59). Catalysed by 3-hydroxyacyl-[acyl-carrier protein] dehydratase / trans-2-decenoyl-[acyl-carrier protein] isomerase: fabA; 3-hydroxyacyl-[acyl-carrier-protein] dehydratase: fabZ.
(20) trans-Dodec-2-enoyl-[acp] <=> Dodecanoyl-[acyl-carrier protein]. Dodecanoyl-[acyl-carrier protein] + NAD+ <=> trans-Dodec-2-enoyl-[acp] + NADH + H+ (R04724, EC 1.3.1.9). Catalysed by enoyl-[acyl-carrier protein] reductase I: fabI. Alternatively: Dodecanoyl-[acyl-carrier protein] + NADP+ <=> trans-Dodec-2-enoyl-[acp] + NADPH + H+ (R04725, EC 1.3.1.10). Catalysed by enoyl-[acyl-carrier protein] reductase I: fabI.
(21) Dodecanoyl-[acyl-carrier protein] + Malonyl-[acyl-carrier protein] => 3-Oxotetradecanoyl-[acp]. Dodecanoyl-[acyl-carrier protein] + Malonyl-[acyl-carrier protein] <=> 3-Oxotetradecanoyl-[acp] + CO2 + Acyl-carrier protein (R04726, EC 2.3.1.179, 2.3.1.41). Catalysed by 3-oxoacyl-[acyl-carrier-protein] synthase I: fabB, ECRM13516_4242; 3-oxoacyl-[acyl-carrier-protein] synthase II: fabF, fabB_2.
(22) 3-Oxotetradecanoyl-[acp] <=> (3R)-3-Hydroxytetradecanoyl-[acyl-carrier protein]. (3R)-3-Hydroxytetradecanoyl-[acyl-carrier protein] + NADP+ <=> 3-Oxotetradecanoyl-[acp] + NADPH + H+ (R04566, EC 1.1.1.100). Catalysed by 3-oxoacyl-[acyl-carrier protein] reductase: fabG, fabG_2.
(23) (3R)-3-Hydroxytetradecanoyl-[acyl-carrier protein] <=> trans-Tetradec-2-enoyl-[acp]. (3R)-3-Hydroxytetradecanoyl-[acyl-carrier protein] <=> trans-Tetradec-2-enoyl-[acp] + H2O (R04568, EC 4.2.1.59). Catalysed by 3-hydroxyacyl-[acyl-carrier protein] dehydratase / trans-2-decenoyl-[acyl-carrier protein] isomerase: fabA; 3-hydroxyacyl-[acyl-carrier-protein] dehydratase: fabZ.
(24) trans-Tetradec-2-enoyl-[acp] <=> Tetradecanoyl-[acp]. Tetradecanoyl-[acp] + NAD+ <=> trans-Tetradec-2-enoyl-[acp] + NADH + H+ (R04966, EC 1.3.1.9). Catalysed by enoyl-[acyl-carrier protein] reductase I: fabI. Alternatively: Tetradecanoyl-[acp] + NADP+ <=> trans-Tetradec-2-enoyl-[acp] + NADPH + H+ (R04967, EC 1.3.1.10). Catalysed by enoyl-[acyl-carrier protein] reductase I: fabI.
(25) Tetradecanoyl-[acp] + Malonyl-[acyl-carrier protein] => 3-Oxohexadecanoyl-[acp]. Tetradecanoyl-[acp] + Malonyl-[acyl-carrier protein] <=> 3-Oxohexadecanoyl-[acp] + CO2 + Acyl-carrier protein (R04968, EC 2.3.1.179, 2.3.1.41). Catalysed by 3-oxoacyl-[acyl-carrier-protein] synthase I: fabB, ECRM13516_4242; 3-oxoacyl-[acyl-carrier-protein] synthase II: fabF, fabB_2.
(26) 3-Oxohexadecanoyl-[acp] <=> (3R)-3-Hydroxypalmitoyl-[acyl-carrier protein]. (3R)-3-Hydroxypalmitoyl-[acyl-carrier protein] + NADP+ <=> 3-Oxohexadecanoyl-[acp] + NADPH + H+ (R04543, EC 1.1.1.100). Catalysed by 3-oxoacyl-[acyl-carrier protein] reductase: fabG, fabG_2.
(27) (3R)-3-Hydroxypalmitoyl-[acyl-carrier protein] <=> trans-Hexadec-2-enoyl-[acp]. (3R)-3-Hydroxypalmitoyl-[acyl-carrier protein] <=> trans-Hexadec-2-enoyl-[acp] + H2O (R04544, EC 4.2.1.59). Catalysed by 3-hydroxyacyl-[acyl-carrier protein] dehydratase / trans-2-decenoyl-[acyl-carrier protein] isomerase: fabA; 3-hydroxyacyl-[acyl-carrier-protein] dehydratase: fabZ.
(28) trans-Hexadec-2-enoyl-[acp] <=> Hexadecanoyl-[acp]. Hexadecanoyl-[acp] + NAD+ <=> trans-Hexadec-2-enoyl-[acp] + NADH + H+ (R04969, EC 1.3.1.9). Catalysed by enoyl-[acyl-carrier protein] reductase I: fabI. Alternatively: Hexadecanoyl-[acp] + NADP+ <=> trans-Hexadec-2-enoyl-[acp] + NADPH + H+ (R04970, EC 1.3.1.10). Catalysed by enoyl-[acyl-carrier protein] reductase I: fabI.

[Reaction sequence 2 (genes listed for only part of it)]
(1) Acetyl-CoA <=> Malonyl-CoA. ATP + Acetyl-CoA + HCO3- <=> ADP + Orthophosphate + Malonyl-CoA (R00742, EC 6.4.1.2). Catalysed by acetyl-CoA carboxylase, biotin carboxylase subunit: accC (ECRM13516_4013); acetyl-CoA carboxylase carboxyl transferase subunit alpha: accA (ECRM13516_0195); acetyl-CoA carboxylase carboxyl transferase subunit beta: accD (ECRM13516_3017); acetyl-CoA carboxylase biotin carboxyl carrier protein: accB (ECRM13516_4012).
(2) Malonyl-CoA => Malonyl-[acyl-carrier protein]. Malonyl-CoA + Acyl-carrier protein <=> CoA + Malonyl-[acyl-carrier protein] (R01626, EC 2.3.1.39). Catalysed by [acyl-carrier-protein] S-malonyltransferase: fabD (ECRM13516_1341), ECRM13516_1160.
(3) From the substrate of step 1: Acetyl-CoA => Acetyl-[acyl-carrier protein]. Reaction R01624. No gene is listed for this step.
(4) Acetyl-[acyl-carrier protein] + Malonyl-[acyl-carrier protein] => Acetoacetyl-[acp]. Reaction R04355 (fabB, ECRM13516_4242, fabF, fabB_2), as in step 1 of reaction sequence 1.
- Alternative to steps 3-4: Acetyl-CoA + Malonyl-[acyl-carrier protein] => Acetoacetyl-[acp]. Acetyl-CoA + Malonyl-[acyl-carrier protein] <=> Acetoacetyl-[acp] + CoA + CO2 (R10707, EC 2.3.1.180). Catalysed by 3-oxoacyl-[acyl-carrier-protein] synthase III: fabH (ECRM13516_1340).

[Further reactions]
- Hexadecanoic acid => Palmitoyl-CoA. ATP + Hexadecanoic acid + CoA <=> AMP + Palmitoyl-CoA + Diphosphate (R01280, EC 6.2.1.3). Catalysed by long-chain-fatty-acid---CoA ligase: fadD (ECRM13516_2210).
- Acyl-[acyl-carrier protein] + Malonyl-[acyl-carrier protein] => 3-Oxoacyl-[acyl-carrier protein]. Acyl-[acyl-carrier protein] + Malonyl-[acyl-carrier protein] <=> 3-Oxoacyl-[acyl-carrier protein] + CO2 + Acyl-carrier protein (R02768, EC 2.3.1.179, 2.3.1.41). Catalysed by 3-oxoacyl-[acyl-carrier-protein] synthase I: fabB, ECRM13516_4242; 3-oxoacyl-[acyl-carrier-protein] synthase II: fabF, fabB_2.
- 3-Oxoacyl-[acyl-carrier protein] <=> (3R)-3-Hydroxyacyl-[acyl-carrier protein]. (3R)-3-Hydroxyacyl-[acyl-carrier protein] + NADP+ <=> 3-Oxoacyl-[acyl-carrier protein] + NADPH + H+ (R02767, EC 1.1.1.100). Catalysed by 3-oxoacyl-[acyl-carrier protein] reductase: fabG, fabG_2.
- (3R)-3-Hydroxyacyl-[acyl-carrier protein] <=> trans-2,3-Dehydroacyl-[acyl-carrier protein]. (3R)-3-Hydroxyacyl-[acyl-carrier protein] <=> trans-2,3-Dehydroacyl-[acyl-carrier protein] + H2O (R10208, EC 4.2.1.59). Catalysed by 3-hydroxyacyl-[acyl-carrier protein] dehydratase / trans-2-decenoyl-[acyl-carrier protein] isomerase: fabA; 3-hydroxyacyl-[acyl-carrier-protein] dehydratase: fabZ.
- trans-2,3-Dehydroacyl-[acyl-carrier protein] <=> Acyl-[acyl-carrier protein]. Acyl-[acyl-carrier protein] + NAD+ <=> trans-2,3-Dehydroacyl-[acyl-carrier protein] + NADH + H+ (R01403, EC 1.3.1.9). Catalysed by enoyl-[acyl-carrier protein] reductase I: fabI.
- trans-2,3-Dehydroacyl-[acyl-carrier protein] <=> Acyl-[acyl-carrier protein]. Acyl-[acyl-carrier protein] + NADP+ <=> trans-2,3-Dehydroacyl-[acyl-carrier protein] + NADPH + H+ (R01404, EC 1.3.1.10). Catalysed by enoyl-[acyl-carrier protein] reductase I: fabI.
- Hexadecanoyl-[acp] + Malonyl-[acyl-carrier protein] => 3-Oxostearoyl-[acp]. Hexadecanoyl-[acp] + Malonyl-[acyl-carrier protein] <=> 3-Oxostearoyl-[acp] + Acyl-carrier protein + CO2 (R07762, EC 2.3.1.179, 2.3.1.41). Catalysed by 3-oxoacyl-[acyl-carrier-protein] synthase I: fabB, ECRM13516_4242; 3-oxoacyl-[acyl-carrier-protein] synthase II: fabF, fabB_2.
- 3-Oxostearoyl-[acp] <=> (3R)-3-Hydroxyoctadecanoyl-[acyl-carrier protein]. 3-Oxostearoyl-[acp] + NADPH + H+ <=> (3R)-3-Hydroxyoctadecanoyl-[acyl-carrier protein] + NADP+ (R07763, EC 1.1.1.100). Catalysed by 3-oxoacyl-[acyl-carrier protein] reductase: fabG, fabG_2.
- (3R)-3-Hydroxyoctadecanoyl-[acyl-carrier protein] <=> (2E)-Octadecenoyl-[acp]. (3R)-3-Hydroxyoctadecanoyl-[acyl-carrier protein] <=> (2E)-Octadecenoyl-[acp] + H2O (R07764, EC 2.3.1.-, 4.2.1.-). Catalysed by 3-hydroxyacyl-[acyl-carrier-protein] dehydratase: fabZ.
- (2E)-Octadecenoyl-[acp] <=> Octadecanoyl-[acyl-carrier protein]. (2E)-Octadecenoyl-[acp] + NADH + H+ <=> Octadecanoyl-[acyl-carrier protein] + NAD+ (R07765, EC 1.3.1.9). Catalysed by enoyl-[acyl-carrier protein] reductase I: fabI.
- trans-Dec-2-enoyl-[acp] <=> cis-Dec-3-enoyl-[acp] (R07639, EC 5.3.3.14). Catalysed by 3-hydroxyacyl-[acyl-carrier protein] dehydratase / trans-2-decenoyl-[acyl-carrier protein] isomerase: fabA.
- Long-chain fatty acid => Long-chain acyl-CoA. ATP + Long-chain fatty acid + CoA <=> AMP + Diphosphate + Long-chain acyl-CoA (R00390, EC 6.2.1.3). Catalysed by long-chain-fatty-acid---CoA ligase: fadD.

[Other genes on the map]
- acpP (ECRM13516_1343): Acyl carrier protein [K02078]
- ECRM13516_1150: Acyl carrier protein [K02078]
- ECRM13516_4232: Acyl carrier protein (ACP1) [K02078]
- ECRM13516_4233: Acyl carrier protein (ACP2) [K02078]
- ECRM13516_3748: Acyl carrier protein [K02078]

Name of this pathway: Fatty acid biosynthesis - Escherichia coli O145:H28 RM13516 (EHEC)
KEGG pathway ecoh00061
Class: Metabolism > Lipid metabolism

[Modules complete in this genome]
- beta-Oxidation, acyl-CoA synthesis (M00086)
- Fatty acid biosynthesis, initiation (M00082)
- Fatty acid biosynthesis, elongation (M00083)
